Peptidoglycan biosynthesis in Staphylococcus sp. SM3655
Subsystem of 2807625.3 (emmamglass/PATHGENN), a genome-scale metabolic model of Staphylococcus sp. SM3655. It holds 9 reactions and 10 genes.
The model file names no subsystems; reactions are grouped by the subsystem or pathway that their identifiers have in BiGG, VMH, KEGG or MetaCyc, so a group may be only a fragment of its pathway.
Gene identifiers with a prefix, such as marr:BKP56_04520, appear to be sequence matches in KEGG and can belong to other species.

reaction | equation | compartment | EC | gene rule | PMID
Undecaprenyl-diphosphate phosphohydrolase | Bactoprenyl diphosphate + H2O -> Undecaprenylphosphate + Phosphate + 2 H+ | cytosol | 3.6.1.27 | marr:BKP56_04520 or sac:SACOL1452 or sax:USA300HOU_0706 | -
Udpmurac(Oyl-L-Ala-D-Gamma-Glu-L-Lys-D-Ala-D-Ala):Undecaprenyl-Phosphate Phospho-N-Acetylmuramoyl-Pentapeptide-Transferase | UDPMurAc(oyl-L-Ala-D-gamma-Glu-L-Lys-D-Ala-D-Ala) + Undecaprenylphosphate <-> MurAc(oyl-L-Ala-D-gamma-Glu-L-Lys-D-Ala-D-Ala)-diphospho- undecaprenol + UMP | cytosol | 2.7.8.13 | sau:SA1025 | -
Udp-N-Acetylmuramoyl-L-Alanyl-Gamma-D-Glutamyl-Meso-2,6-Diaminopimeloyl-D-Alanyl-D-Alanine:Undecaprenyl-Phosphate Phospho-N-Acetylmuramoyl-Pentapeptide-Transferase | Undecaprenylphosphate + UDP-N-acetylmuramoyl-L-alanyl-D-glutamyl-6-carboxy-L-lysyl-D-alanyl- D-alanine <-> Undecaprenyl-diphospho-N-acetylmuramoyl-L-alanyl-D-glutamyl-meso-2-6-diaminopimeloyl-D-alanyl-D-alanine + UMP | cytosol | 2.7.8.13 | sau:SA1025 | -
Udp-N-Acetyl-D-Glucosamine:Undecaprenyl-Diphospho-N-Acetylmuramoyl-L-Alanyl-Gamma-D-Glutamyl-Meso-2,6-Diaminopimeloyl-D-Alanyl-D-Alanine 4-Beta-N-Acetylglucosaminlytransferase | Undecaprenyl-diphospho-N-acetylmuramoyl-L-alanyl-D-glutamyl-meso-2-6-diaminopimeloyl-D-alanyl-D-alanine + UDP-N-acetylglucosamine <-> Undecaprenyl-diphospho-N-acetylmuramoyl--N-acetylglucosamine-L-ala-D-glu-meso-2-6-diaminopimeloyl-D-ala-D-ala + UDP | cytosol | 2.4.1.227 | sam:MW1307 | -
Udp-N-Acetyl-D-Glucosamine:N-Acetyl-Alpha-D-Muramyl(Oyl-L-Ala-Gamma-D-Glu-L-Lys-D-Ala-D-Ala)-Diphosphoundecaprenol 4-Beta-N-Acetylglucosaminlytransferase | UDP-N-acetylglucosamine + MurAc(oyl-L-Ala-D-gamma-Glu-L-Lys-D-Ala-D-Ala)-diphospho- undecaprenol <-> Undecaprenyl-diphospho-N-acetylmuramoyl-(N-acetylglucosamine)-L-alanyl-gamma-D-glutamyl-L-lysyl-D-alanyl-D-alanine + UDP | cytosol | 2.4.1.227 | sam:MW1307 | -
Udp-N-Acetylmuramoyl-L-Alanyl-D-Glutamate:L-Lysine Gamma-Ligase (Adp-Forming) | L-Lysine + UDP-N-acetylmuramoyl-L-alanyl-D-glutamate + ATP -> UDP-N-acetylmuramoyl-L-alanyl-D-glutamyl-L-lysine + ADP + Phosphate + H+ | cytosol | 6.3.2.7 | sau:SA0876 | -
Udp-N-Acetylmuramoyl-L-Alanyl-D-Glutamyl-L-Lysine:Alanyl-D-Alanine Ligase (Adp-Forming) | UDP-N-acetylmuramoyl-L-alanyl-D-glutamyl-L-lysine + ATP + Ala-Ala <-> UDP-N-acetylmuramoyl-L-alanyl-D-glutamyl-L-lysyl-D-alanyl-D-alanine + ADP + Phosphate + H+ | cytosol | 6.3.2.10 | slac:SKTS_14590 or halk:CUU95_12670 or sau:SA1886 or hmo:HM1_1592 | -
UDP-N-acetylmuramoyl-L-alanyl-D-glutamate:L-lysine ligase | ATP + L-Lysine + UDP-N-acetylmuramoyl-L-alanyl-D-glutamate -> UDP-N-acetylmuramoyl-L-alanyl-gamma-D-glutamyl-L-lysine + ADP + Phosphate + H+ | cytosol | 6.3.2.7 | - | -
UDP-N-acetylmuramoyl-L-alanyl-D-glutamyl-L-lysine:alanyl-D-alanine | UDP-N-acetylmuramoyl-L-alanyl-gamma-D-glutamyl-L-lysine + ATP + Ala-Ala -> UDPMurAc(oyl-L-Ala-D-gamma-Glu-L-Lys-D-Ala-D-Ala) + ADP + Phosphate + H+ | cytosol | 6.3.2.10 | - | -

Genes: slac:SKTS_14590, halk:CUU95_12670, sau:SA1886, hmo:HM1_1592, marr:BKP56_04520, sac:SACOL1452, sax:USA300HOU_0706, sau:SA1025, sau:SA0876, sam:MW1307